Cardiolipin Biosynthesis CL(16:1(9Z)/18:1(11Z)/18:2(9Z,12Z)/18:1(11Z)) (SMP0077863, PW078879)

Organism: Bos taurus
Category: Metabolic

Description:
Cardiolipin (CL) is an important component of the inner mitochondrial membrane where it constitutes about 20% of the total lipid composition. It is essential for the optimal function of numerous enzymes that are involved in mitochondrial energy metabolism. (Wikipedia) Cardiolipin biosynthesis occurs mainly in the mitochondria, but there also exists an alternative synthesis route for CDP-diacylglycerol that takes place in the endoplasmic reticulum. This second route may supplement this pathway. All membrane-localized enzymes are coloured dark green in the image. First, dihydroxyacetone phosphate (or glycerone phosphate) from glycolysis is used by the cytosolic enzyme glycerol-3-phosphate dehydrogenase [NAD(+)] to synthesize sn-glycerol 3-phosphate. Second, the mitochondrial outer membrane enzyme glycerol-3-phosphate acyltransferase esterifies an acyl-group to the sn-1 position of sn-glycerol 3-phosphate to form 1-acyl-sn-glycerol 3-phosphate (lysophosphatidic acid or LPA). Third, the enzyme 1-acyl-sn-glycerol-3-phosphate acyltransferase converts LPA into phosphatidic acid (PA or 1,2-diacyl-sn-glycerol 3-phosphate) by esterifying an acyl-group to the sn-2 position of the glycerol backbone. PA is then transferred to the inner mitochondrial membrane to continue cardiolipin synthesis. Fourth, magnesium-dependent phosphatidate cytidylyltransferase catalyzes the conversion of PA into CDP-diacylglycerol. Fifth, CDP-diacylglycerol--glycerol-3-phosphate 3-phosphatidyltransferase synthesizes phosphatidylglycerophosphate (PGP). Sixth, phosphatidylglycerophosphatase and protein-tyrosine phosphatase dephosphorylates PGP to form phosphatidylglycerol (PG). Last, cardiolipin synthase catalyzes the synthesis of cardiolipin by transferring a phosphatidyl group from a second CDP-diacylglycerol to PG. It requires a divalent metal cation cofactor.

Proteins:
Glycerol-3-phosphate dehydrogenase [NAD(+)], cytoplasmic (GPD1, Q5EA88); Phosphatidate cytidylyltransferase 2 (CDS2, A0JNC1); Dihydroxyacetone phosphate acyltransferase (GNPAT, A4IF87); CDP-diacylglycerol--glycerol-3-phosphate 3-phosphatidyltransferase, mitochondrial (PGS1, Q2KJ28); CRLS1 protein (CRLS1, A5PJS7); Protein tyrosine phosphatase, mitochondrial 1 (PTPMT1, Q2NKZ7); 1-acyl-sn-glycerol-3-phosphate acyltransferase delta (AGPAT4, Q5E9R2)

Metabolites:
CDP-DG(16:1(9Z)/18:1(11Z)); CDP-DG(18:2(9Z,12Z)/18:1(11Z)); CL(16:1(9Z)/18:1(11Z)/18:2(9Z,12Z)/18:1(11Z)); Coenzyme A; Cytidine monophosphate; Cytidine triphosphate; Dihydroxyacetone phosphate; Glycerol 3-phosphate; Hydrogen Ion; LPA(16:1(9Z)/0:0); NAD; NADH; PA(16:1(9Z)/18:1(11Z)); PG(16:1(9Z)/18:1(11Z)); PGP(16:1(9Z)/18:1(11Z)); Palmitoleyl-CoA; Phosphate; Pyrophosphate; Water; cis-Vaccenoyl-CoA

Reactions:
1. NADH + Dihydroxyacetone phosphate + Hydrogen Ion => NAD + Glycerol 3-phosphate; enzyme: Glycerol-3-phosphate dehydrogenase [NAD(+)], cytoplasmic (GPD1)
2. Palmitoleyl-CoA + Glycerol 3-phosphate => Coenzyme A + LPA(16:1(9Z)/0:0); enzyme: Dihydroxyacetone phosphate acyltransferase (GNPAT)
3. LPA(16:1(9Z)/0:0) + cis-Vaccenoyl-CoA => Coenzyme A + PA(16:1(9Z)/18:1(11Z)); enzyme: 1-acyl-sn-glycerol-3-phosphate acyltransferase delta (AGPAT4)
4. Transport: PA(16:1(9Z)/18:1(11Z)) [Mitochondrial Outer Membrane] => PA(16:1(9Z)/18:1(11Z)) [Mitochondrial Inner Membrane]
5. PA(16:1(9Z)/18:1(11Z)) + Cytidine triphosphate => CDP-DG(16:1(9Z)/18:1(11Z)) + Pyrophosphate; enzyme: Phosphatidate cytidylyltransferase 2 (CDS2); EC 2.7.7.41
6. CDP-DG(16:1(9Z)/18:1(11Z)) + Glycerol 3-phosphate => Cytidine monophosphate + PGP(16:1(9Z)/18:1(11Z)); enzyme: CDP-diacylglycerol--glycerol-3-phosphate 3-phosphatidyltransferase, mitochondrial (PGS1); EC 2.7.8.5
7. Water + PGP(16:1(9Z)/18:1(11Z)) => PG(16:1(9Z)/18:1(11Z)) + Phosphate; enzyme: Protein tyrosine phosphatase, mitochondrial 1 (PTPMT1)
8. CDP-DG(18:2(9Z,12Z)/18:1(11Z)) + PG(16:1(9Z)/18:1(11Z)) => Cytidine monophosphate + CL(16:1(9Z)/18:1(11Z)/18:2(9Z,12Z)/18:1(11Z)); enzyme: CRLS1 protein (CRLS1)

Linked pathways:
Glycolysis via Dihydroxyacetone phosphate